A KEGG organism pathway
Organism: Staphylococcus aureus subsp. aureus USA300_TCH1516 (CA-MRSA) (Prokaryotes > Bacteria > Bacilli > Staphylococcus)
Genes are placed on KEGG's reference pathway by orthology. The organism may not use every step.

Reaction sequence 1:
1) Tetrahydrofolate <=> 5,10-Methylenetetrahydrofolate. 5,10-Methylenetetrahydrofolate + Glycine + H2O <=> Tetrahydrofolate + L-Serine (R00945, EC 2.1.2.1). Catalysed by glycine hydroxymethyltransferase: glyA (USA300HOU_2103).
2) 5,10-Methylenetetrahydrofolate <=> 5,10-Methenyltetrahydrofolate. 5,10-Methylenetetrahydrofolate + NADP+ <=> 5,10-Methenyltetrahydrofolate + NADPH (R01220, EC 1.5.1.5). Catalysed by methylenetetrahydrofolate dehydrogenase (NADP+) / methenyltetrahydrofolate cyclohydrolase: folD (USA300HOU_1008).
3) 5,10-Methenyltetrahydrofolate <=> 10-Formyltetrahydrofolate. 5,10-Methenyltetrahydrofolate + H2O <=> 10-Formyltetrahydrofolate + H+ (R01655, EC 3.5.4.9). Catalysed by methylenetetrahydrofolate dehydrogenase (NADP+) / methenyltetrahydrofolate cyclohydrolase: folD.
4) 10-Formyltetrahydrofolate <=> Tetrahydrofolate. Tetrahydrofolate + Formate + ATP <=> ADP + Orthophosphate + 10-Formyltetrahydrofolate (R00943, EC 6.3.4.3). Catalysed by formate--tetrahydrofolate ligase: fhs (USA300HOU_1721).

Reaction sequence 2:
1) Choline => Betaine aldehyde. Choline + Acceptor <=> Betaine aldehyde + Reduced acceptor (R01025, EC 1.1.99.1). Catalysed by choline dehydrogenase: betA (USA300HOU_2605).
2) Betaine aldehyde => Betaine. Betaine aldehyde + NAD+ + H2O <=> Betaine + NADH + 2 H+ (R02565, EC 1.2.1.8). Catalysed by betaine-aldehyde dehydrogenase: betB (USA300HOU_2606). Alternatively: Betaine aldehyde + NADP+ + H2O <=> Betaine + NADPH + 2 H+ (R02566, EC 1.2.1.8). Catalysed by betaine-aldehyde dehydrogenase: betB.

Further reactions:
L-Methionine => S-Adenosyl-L-methionine. Orthophosphate + Diphosphate + S-Adenosyl-L-methionine <=> ATP + L-Methionine + H2O (R00177, EC 2.5.1.6). Catalysed by S-adenosylmethionine synthetase: metK (USA300HOU_1777).
5-Methyltetrahydrofolate <=> Tetrahydrofolate. 5-Methyltetrahydrofolate + L-Homocysteine <=> Tetrahydrofolate + L-Methionine (R00946, EC 2.1.1.13). Catalysed by methionine synthase / methylenetetrahydrofolate reductase (NADH): USA300HOU_0378.
Tetrahydrofolate <=> 5,10-Methylenetetrahydrofolate. [Protein]-S8-aminomethyldihydrolipoyllysine + Tetrahydrofolate <=> Dihydrolipoylprotein + 5,10-Methylenetetrahydrofolate + Ammonia (R04125, EC 2.1.2.10). Catalysed by glycine cleavage system T protein (aminomethyltransferase): gcvT (USA300HOU_1538).
5,10-Methylenetetrahydrofolate <=> Dihydrofolate. dUMP + 5,10-Methylenetetrahydrofolate <=> Dihydrofolate + dTMP (R02101, EC 2.1.1.45). Catalysed by thymidylate synthase: thyA (USA300HOU_1364).
Dihydrofolate <=> Tetrahydrofolate. Tetrahydrofolate + NAD+ <=> Dihydrofolate + NADH + H+ (R00936, EC 1.5.1.3). Catalysed by dihydrofolate reductase: dfrB (USA300HOU_1363).
Dihydrofolate <=> Tetrahydrofolate. Tetrahydrofolate + NADP+ <=> Dihydrofolate + NADPH + H+ (R00939, EC 1.5.1.3). Catalysed by dihydrofolate reductase: dfrB.
5,10-Methylenetetrahydrofolate => 5-Methyltetrahydrofolate. 5-Methyltetrahydrofolate + NAD+ <=> 5,10-Methylenetetrahydrofolate + NADH + H+ (R07168, EC 1.5.1.54). Catalysed by methionine synthase / methylenetetrahydrofolate reductase (NADH): USA300HOU_0378.
5,10-Methenyltetrahydrofolate => Folinic acid. Folinic acid <=> 5,10-Methenyltetrahydrofolate + H2O (R02300, EC 2.1.2.10). Catalysed by glycine cleavage system T protein (aminomethyltransferase): gcvT.
Folinic acid => 5,10-Methenyltetrahydrofolate. ATP + Folinic acid + H+ <=> ADP + Orthophosphate + 5,10-Methenyltetrahydrofolate (R02301, EC 6.3.3.2). Catalysed by 5-formyltetrahydrofolate cyclo-ligase: USA300HOU_1552.
10-Formyltetrahydrofolate <=> Tetrahydrofolate. 10-Formyltetrahydrofolate + 1-(5'-Phosphoribosyl)-5-amino-4-imidazolecarboxamide <=> Tetrahydrofolate + 1-(5'-Phosphoribosyl)-5-formamido-4-imidazolecarboxamide (R04560, EC 2.1.2.3). Catalysed by phosphoribosylaminoimidazolecarboxamide formyltransferase / IMP cyclohydrolase: purH (USA300HOU_1017).
Folate => Tetrahydrofolate. Tetrahydrofolate + 2 NAD+ <=> Folate + 2 NADH + 2 H+ (R00937, EC 1.5.1.3). Catalysed by dihydrofolate reductase: dfrB.
Folate => Tetrahydrofolate. Tetrahydrofolate + 2 NADP+ <=> Folate + 2 NADPH + 2 H+ (R00940, EC 1.5.1.3). Catalysed by dihydrofolate reductase: dfrB.
Folate <=> Dihydrofolate. Dihydrofolate + NAD+ <=> Folate + NADH + H+ (R02235, EC 1.5.1.3). Catalysed by dihydrofolate reductase: dfrB.
Folate <=> Dihydrofolate. Dihydrofolate + NADP+ <=> Folate + NADPH + H+ (R02236, EC 1.5.1.3). Catalysed by dihydrofolate reductase: dfrB.

Other genes on the map:
gcvPA (USA300HOU_1537): glycine dehydrogenase (decarboxylating) subunit 1 [K00282; EC 1.4.4.2]
gcvPB (USA300HOU_1536): glycine dehydrogenase (decarboxylating) subunit 2 [K00283; EC 1.4.4.2]
pdhD (USA300HOU_1039): dihydrolipoyl dehydrogenase [K00382; EC 1.8.1.4]
lpdA (USA300HOU_1520): dihydrolipoyl dehydrogenase [K00382; EC 1.8.1.4]
gcvH (USA300HOU_0840): glycine cleavage system protein H [K02437]

This pathway is One carbon pool by folate - Staphylococcus aureus subsp. aureus USA300_TCH1516 (CA-MRSA).
KEGG pathway sax00670
Class: Metabolism > Metabolism of cofactors and vitamins

Modules complete in this genome:
C1-unit interconversion, prokaryotes (M00140)
Betaine biosynthesis, choline => betaine (M00555)
Glycine cleavage system (M00621)
